Pathway: Metabolic pathways - Vreelandella sulfidaeris (part 8 of 8)
KEGG pathway hsr01100
Organism: Vreelandella sulfidaeris (Prokaryotes > Bacteria > other Gammaproteobacteria > Vreelandella)
The steps and any description are KEGG's general ones. This genome's genes are matched to them by orthology.

Other genes on the map:
mtgA (HSBAA_49150): monofunctional biosynthetic peptidoglycan transglycosylase [K03814; EC 2.4.99.28]
HSBAA_65210: hypothetical protein [K03863]
HSBAA_42450: hypothetical protein [K03885; EC 1.6.5.9]
HSBAA_10290: hypothetical protein [K05366; EC 2.4.99.28, 3.4.16.4]
HSBAA_10300: hypothetical protein [K05366; EC 2.4.99.28, 3.4.16.4]
HSBAA_38060: hypothetical protein [K05515; EC 3.4.16.4]
HSBAA_37980: hypothetical protein [K07258; EC 3.4.16.4]
HSBAA_53880: hypothetical protein [K07259; EC 3.4.16.4, 3.4.21.-]

Modules complete in this genome:
Tryptophan biosynthesis, chorismate => tryptophan (M00023)
Riboflavin biosynthesis, plants and bacteria, GTP => riboflavin/FMN/FAD (M00125)
Fumarate reductase, prokaryotes (M00150)
C10-C20 isoprenoid biosynthesis, bacteria (M00364)
Histidine biosynthesis, PRPP => histidine (M00026)
Adenine ribonucleotide biosynthesis, IMP => ADP,ATP (M00049)
Guanine ribonucleotide biosynthesis, IMP => GDP,GTP (M00050)
Cytochrome c oxidase, cbb3-type (M00156)
Deoxyribonucleotide biosynthesis, ADP/GDP/CDP/UDP => dATP/dGTP/dCTP/dUTP (M00053)
beta-Oxidation, acyl-CoA synthesis (M00086)
CMP-KDO biosynthesis, ribulose-5P => CMP-KDO (M00063)
ADP-LDmanHep biosynthesis, sedoheptulose-7P => ADP-LDmanHep (M00064)
Citrate cycle, first carbon oxidation, oxaloacetate => 2-oxoglutarate (M00010)
Citrate cycle, second carbon oxidation, 2-oxoglutarate => oxaloacetate (M00011)
Glyoxylate cycle (M00012)
Glycolysis, core module involving three-carbon compounds (M00002)
PRPP biosynthesis, ribose-5P => PRPP (M00005)
Glutathione biosynthesis, glutamate => glutathione (M00118)
Citrate cycle (TCA cycle, Krebs cycle) (M00009)
Proline biosynthesis, glutamate => proline (M00015)
Threonine biosynthesis, aspartate => homoserine => threonine (M00018)
Coenzyme A biosynthesis, pantothenate => CoA (M00120)
Cobalamin biosynthesis, cobyrinate a,c-diamide => cobalamin (M00122)
Cytochrome bc1 complex respiratory unit (M00151)
Galactonate degradation, De Ley-Doudoroff pathway, galactonate => glycerate-3P (M00552)
Glycine cleavage system (M00621)
Cytochrome o ubiquinol oxidase (M00417)
Leucine biosynthesis, 2-oxoisovalerate => 2-oxoisocaproate (M00432)
Fatty acid biosynthesis, initiation (M00082)
Fatty acid biosynthesis, elongation (M00083)
CAM (Crassulacean acid metabolism), dark (M00168)
Pyruvate oxidation, pyruvate => acetyl-CoA (M00307)
beta-Oxidation (M00087)
Phosphatidylcholine (PC) biosynthesis, PE => PC (M00091)
Arginine biosynthesis, ornithine => arginine (M00844)
Lipoic acid biosynthesis, plants and bacteria, octanoyl-ACP => dihydrolipoyl-E2/H (M00881)
Pyrimidine deoxyribonucleotide biosynthesis, UDP => dTTP (M00938)
Proline degradation, proline => glutamate (M00970)
Ectoine degradation, ectoine => aspartate (M00919)
Thiamine salvage pathway, HMP/HET => TMP (M00899)
Zeaxanthin biosynthesis, lycopene => beta-carotene => zeaxanthin (M01045)
Methylcitrate cycle (M00982)
GDP-Man biosynthesis, Fru-6P => GDP-Man (M01000)

Related pathways:
Glycolysis / Gluconeogenesis; Citrate cycle (TCA cycle); Pentose phosphate pathway; Pentose and glucuronate interconversions; Fructose and mannose metabolism; Galactose metabolism; Ascorbate and aldarate metabolism; Fatty acid biosynthesis; Fatty acid degradation; Ubiquinone and other terpenoid-quinone biosynthesis; Oxidative phosphorylation; Arginine biosynthesis; Purine metabolism; Pyrimidine metabolism; Alanine, aspartate and glutamate metabolism; Glycine, serine and threonine metabolism; Monobactam biosynthesis; Cysteine and methionine metabolism; Valine, leucine and isoleucine degradation; Valine, leucine and isoleucine biosynthesis; Lysine biosynthesis; Lysine degradation; Arginine and proline metabolism; Carbapenem biosynthesis; Histidine metabolism; Tyrosine metabolism; Phenylalanine metabolism; Chlorocyclohexane and chlorobenzene degradation; Benzoate degradation; Tryptophan metabolism; Phenylalanine, tyrosine and tryptophan biosynthesis; Phenazine biosynthesis; beta-Alanine metabolism; Taurine and hypotaurine metabolism; Selenocompound metabolism; Cyanoamino acid metabolism; D-Amino acid metabolism; Glutathione metabolism; Starch and sucrose metabolism; Amino sugar and nucleotide sugar metabolism; Streptomycin biosynthesis; Lipopolysaccharide biosynthesis; O-Antigen nucleotide sugar biosynthesis; Exopolysaccharide biosynthesis; Peptidoglycan biosynthesis; Teichoic acid biosynthesis; Glycerolipid metabolism; Inositol phosphate metabolism; Glycerophospholipid metabolism; Ether lipid metabolism; alpha-Linolenic acid metabolism; Pyruvate metabolism; Xylene degradation; Toluene degradation; Polycyclic aromatic hydrocarbon degradation; Chloroalkane and chloroalkene degradation; Naphthalene degradation; Aminobenzoate degradation; Glyoxylate and dicarboxylate metabolism; Nitrotoluene degradation; Propanoate metabolism; Styrene degradation; Butanoate metabolism; C5-Branched dibasic acid metabolism; One carbon pool by folate; Methane metabolism; Carbon fixation by Calvin cycle; Other carbon fixation pathways; Thiamine metabolism; Riboflavin metabolism; Vitamin B6 metabolism; Nicotinate and nicotinamide metabolism; Pantothenate and CoA biosynthesis; Biotin metabolism; Lipoic acid metabolism; Folate biosynthesis; Porphyrin metabolism; Terpenoid backbone biosynthesis; Carotenoid biosynthesis; Pinene, camphor and geraniol degradation; Nitrogen metabolism; Sulfur metabolism; Caprolactam degradation; Biosynthesis of various alkaloids; Biosynthesis of various plant secondary metabolites; Biosynthesis of unsaturated fatty acids
